Microbial metabolism in diverse environments - Faecalibacterium duncaniae A2165
KEGG pathway fpra01120
Organism: Faecalibacterium duncaniae A2165 (Prokaryotes > Bacteria > Clostridia > Faecalibacterium)
Genes are placed on KEGG's reference pathway by orthology. The organism may not use every step.
Class: Pathway map

Phosphate acetyltransferase-acetate kinase pathway, acetyl-CoA => acetate (module M00579, complete in this genome):
(1) Acetyl-CoA <=> Acetyl phosphate. Acetyl-CoA + Orthophosphate <=> CoA + Acetyl phosphate (R00230, EC 2.3.1.8). Catalysed by phosphate acetyltransferase: pta (CG447_14580).
(2) Acetyl phosphate <=> Acetate. ATP + Acetate <=> ADP + Acetyl phosphate (R00315, EC 2.7.2.1). Catalysed by acetate kinase: CG447_10445.

Reductive pentose phosphate cycle (Calvin cycle) (module M00165, partly present):
(1) CO2 + D-Ribulose 1,5-bisphosphate <=> 3-Phospho-D-glycerate. Reaction R00024. No gene is listed for this step.
(2) 3-Phospho-D-glycerate <=> 3-Phospho-D-glyceroyl phosphate. ATP + 3-Phospho-D-glycerate <=> ADP + 3-Phospho-D-glyceroyl phosphate (R01512, EC 2.7.2.3). Catalysed by phosphoglycerate kinase: pgk (CG447_13120).
(3) 3-Phospho-D-glyceroyl phosphate <=> D-Glyceraldehyde 3-phosphate. D-Glyceraldehyde 3-phosphate + Orthophosphate + NAD+ <=> 3-Phospho-D-glyceroyl phosphate + NADH + H+ (R01061, EC 1.2.1.12). Catalysed by glyceraldehyde 3-phosphate dehydrogenase (phosphorylating): gap (CG447_13020).
(4) D-Glyceraldehyde 3-phosphate <=> Glycerone phosphate (R01015, EC 5.3.1.1). Catalysed by triosephosphate isomerase (TIM): CG447_13125.
(5) D-Glyceraldehyde 3-phosphate + Glycerone phosphate <=> D-Fructose 1,6-bisphosphate. D-Fructose 1,6-bisphosphate <=> Glycerone phosphate + D-Glyceraldehyde 3-phosphate (R01068, EC 4.1.2.13). Catalysed by fructose-bisphosphate aldolase, class II: fba (CG447_11030).
(6) D-Fructose 1,6-bisphosphate <=> D-Fructose 6-phosphate. D-Fructose 1,6-bisphosphate + H2O <=> D-Fructose 6-phosphate + Orthophosphate (R00762, EC 3.1.3.11). Catalysed by fructose-1,6-bisphosphatase III: CG447_14670.
(7) D-Fructose 6-phosphate + D-Glyceraldehyde 3-phosphate <=> D-Erythrose 4-phosphate + D-Xylulose 5-phosphate (R01067, EC 2.2.1.1). Catalysed by transketolase: CG447_08030, CG447_08035.
(8) D-Erythrose 4-phosphate + Glycerone phosphate <=> Sedoheptulose 1,7-bisphosphate. Sedoheptulose 1,7-bisphosphate <=> Glycerone phosphate + D-Erythrose 4-phosphate (R01829, EC 4.1.2.13). Catalysed by fructose-bisphosphate aldolase, class II: fba.
(9) From the product of step 7: D-Erythrose 4-phosphate + D-Fructose 6-phosphate <=> Sedoheptulose 7-phosphate + D-Glyceraldehyde 3-phosphate. Reaction R08575. No gene is listed for this step.
(10) From the product of step 8: Sedoheptulose 1,7-bisphosphate <=> Sedoheptulose 7-phosphate. Reaction R01845. No gene is listed for this step.
(11) Sedoheptulose 7-phosphate + D-Glyceraldehyde 3-phosphate <=> D-Ribose 5-phosphate + D-Xylulose 5-phosphate (R01641, EC 2.2.1.1). Catalysed by transketolase: CG447_08030, CG447_08035.
(12) D-Ribose 5-phosphate <=> D-Ribulose 5-phosphate (R01056, EC 5.3.1.6). Catalysed by ribose 5-phosphate isomerase B: rpiB (CG447_12505).
(13) From the product of step 11: D-Xylulose 5-phosphate <=> D-Ribulose 5-phosphate. D-Ribulose 5-phosphate <=> D-Xylulose 5-phosphate (R01529, EC 5.1.3.1). Catalysed by ribulose-phosphate 3-epimerase: rpe (CG447_09825).
(14) D-Ribulose 5-phosphate <=> D-Ribulose 1,5-bisphosphate. Reaction R01523. No gene is listed for this step.

Pentose phosphate pathway (Pentose phosphate cycle) (module M00004, partly present):
(1) beta-D-Glucose 6-phosphate <=> D-Glucono-1,5-lactone 6-phosphate. Reaction R02736 or R10907. No gene is listed for this step.
(2) D-Glucono-1,5-lactone 6-phosphate <=> 6-Phospho-D-gluconate. Reaction R02035. No gene is listed for this step.
(3) 6-Phospho-D-gluconate <=> D-Ribulose 5-phosphate. Reaction R01528 or R10221. No gene is listed for this step.
(4) D-Ribulose 5-phosphate <=> D-Xylulose 5-phosphate. Reaction R01529 (rpe), as in step 13 of module M00165.
(5) From the product of step 3: D-Ribulose 5-phosphate <=> D-Ribose 5-phosphate. Reaction R01056 (rpiB), as in step 12 of module M00165.
(6) D-Ribose 5-phosphate + D-Xylulose 5-phosphate <=> Sedoheptulose 7-phosphate + D-Glyceraldehyde 3-phosphate. Reaction R01641 (CG447_08030, CG447_08035), as in step 11 of module M00165.
(7) Sedoheptulose 7-phosphate + D-Glyceraldehyde 3-phosphate <=> D-Erythrose 4-phosphate + D-Fructose 6-phosphate. Reaction R08575. No gene is listed for this step.
(8) D-Erythrose 4-phosphate + D-Xylulose 5-phosphate <=> D-Fructose 6-phosphate + D-Glyceraldehyde 3-phosphate. Reaction R01067 (CG447_08030, CG447_08035), as in step 7 of module M00165.
(9) D-Fructose 6-phosphate <=> alpha-D-Glucose 6-phosphate. alpha-D-Glucose 6-phosphate <=> D-Fructose 6-phosphate (R13199, EC 5.3.1.9). Catalysed by glucose-6-phosphate isomerase: CG447_05000.
(10) alpha-D-Glucose 6-phosphate <=> beta-D-Glucose 6-phosphate (R02739, EC 5.3.1.9). Catalysed by glucose-6-phosphate isomerase: CG447_05000.

Galacturonate degradation, bacteria, galacturonate => pyruvate + glyceraldehyde-3P (module M00631, partly present):
(1) D-Galacturonate <=> D-Tagaturonate (R01983, EC 5.3.1.12). Catalysed by glucuronate isomerase: CG447_12560.
(2) D-Tagaturonate <=> D-Altronate. D-Altronate + NAD+ <=> D-Tagaturonate + NADH + H+ (R02555, EC 1.1.1.58). Catalysed by tagaturonate reductase: CG447_12565.
(3) D-Altronate <=> 2-Dehydro-3-deoxy-D-gluconate. Reaction R01540. No gene is listed for this step.
(4) 2-Dehydro-3-deoxy-D-gluconate <=> 2-Dehydro-3-deoxy-6-phospho-D-gluconate. ATP + 2-Dehydro-3-deoxy-D-gluconate <=> ADP + 2-Dehydro-3-deoxy-6-phospho-D-gluconate (R01541, EC 2.7.1.45). Catalysed by 2-dehydro-3-deoxygluconokinase: CG447_12620, CG447_14660.
(5) 2-Dehydro-3-deoxy-6-phospho-D-gluconate <=> Pyruvate + D-Glyceraldehyde 3-phosphate. 2-Dehydro-3-deoxy-6-phospho-D-gluconate <=> D-Glyceraldehyde 3-phosphate + Pyruvate (R05605, EC 4.1.2.14). Catalysed by 2-dehydro-3-deoxyphosphogluconate aldolase / (4S)-4-hydroxy-2-oxoglutarate aldolase: CG447_12625.

Further reactions:
* Acetyl-CoA <=> Malonyl-CoA. ATP + Acetyl-CoA + HCO3- <=> ADP + Orthophosphate + Malonyl-CoA (R00742, EC 6.4.1.2). Catalysed by acetyl-CoA carboxylase carboxyl transferase subunit alpha: CG447_11230; acetyl-CoA carboxylase carboxyl transferase subunit beta: CG447_11225.
* Succinate <=> Fumarate. Quinone + Succinate <=> Hydroquinone + Fumarate (R02164, EC 1.3.5.1). Catalysed by succinate dehydrogenase flavoprotein subunit: CG447_05630; succinate dehydrogenase iron-sulfur subunit: CG447_05635.
* Fumarate <=> (S)-Malate. (S)-Malate <=> Fumarate + H2O (R01082, EC 4.2.1.2). Catalysed by fumarate hydratase subunit alpha: CG447_05980; fumarate hydratase subunit beta: CG447_05985.
* Acetoacetyl-CoA <=> Acetyl-CoA. 2 Acetyl-CoA <=> CoA + Acetoacetyl-CoA (R00238, EC 2.3.1.9). Catalysed by acetyl-CoA C-acetyltransferase: CG447_01810.
* Acetyl-CoA <=> Pyruvate. 2 Reduced ferredoxin + Acetyl-CoA + CO2 + 2 H+ <=> 2 Oxidized ferredoxin + Pyruvate + CoA (R01196, EC 1.2.7.1). Catalysed by pyruvate-ferredoxin/flavodoxin oxidoreductase: nifJ (CG447_08890).
* Acetyl-CoA <=> Pyruvate. Pyruvate + CoA + Oxidized flavodoxin <=> Acetyl-CoA + CO2 + Reduced flavodoxin (R10866, EC 1.2.8.1). Catalysed by pyruvate-ferredoxin/flavodoxin oxidoreductase: nifJ.
* Pyruvate <=> Phosphoenolpyruvate. ATP + Pyruvate + Orthophosphate <=> AMP + Phosphoenolpyruvate + Diphosphate (R00206, EC 2.7.9.1). Catalysed by pyruvate, orthophosphate dikinase: CG447_07660.
* 2-Oxoglutarate <=> Isocitrate. Isocitrate + NADP+ <=> 2-Oxoglutarate + CO2 + NADPH + H+ (R00267, EC 1.1.1.42). Catalysed by isocitrate dehydrogenase: CG447_07690.
* Oxaloacetate + Acetyl-CoA <=> Citrate. Citrate + CoA <=> Acetyl-CoA + H2O + Oxaloacetate (R00351, EC 2.3.3.5). Catalysed by 2-methylcitrate synthase: CG447_13010.
* Isocitrate <=> Oxalosuccinate. Isocitrate + NADP+ <=> Oxalosuccinate + NADPH + H+ (R01899, EC 1.1.1.42). Catalysed by isocitrate dehydrogenase: CG447_07690.
* Oxalosuccinate <=> 2-Oxoglutarate. Oxalosuccinate <=> 2-Oxoglutarate + CO2 (R00268, EC 1.1.1.42). Catalysed by isocitrate dehydrogenase: CG447_07690.
* 2-Oxoglutarate <=> L-Glutamate. L-Glutamate + NADP+ + H2O <=> 2-Oxoglutarate + Ammonia + NADPH + H+ (R00248, EC 1.4.1.13, 1.4.1.4). Catalysed by glutamate dehydrogenase (NADP+): CG447_02715; glutamate synthase (NADPH) small chain: CG447_02730, CG447_10435, gltA (CG447_14170).
* Hydroxypyruvate <=> D-Glycerate. D-Glycerate + NAD+ <=> Hydroxypyruvate + NADH + H+ (R01388, EC 1.1.1.29). Catalysed by glycerate dehydrogenase: CG447_03610.
* D-Glycerate <=> 2-Phospho-D-glycerate. D-Glycerate + ATP <=> 2-Phospho-D-glycerate + ADP (R08572, EC 2.7.1.165). Catalysed by glycerate 2-kinase: CG447_11780.
* 2-Phospho-D-glycerate <=> Phosphoenolpyruvate. 2-Phospho-D-glycerate <=> Phosphoenolpyruvate + H2O (R00658, EC 4.2.1.11). Catalysed by enolase 1/2/3: CG447_12680.
* (3S)-3-Hydroxyadipyl-CoA <=> 3-Oxoadipyl-CoA. (3S)-3-Hydroxyadipyl-CoA + NAD+ <=> 3-Oxoadipyl-CoA + NADH + H+ (R06941, EC 1.1.1.157). Catalysed by 3-hydroxybutyryl-CoA dehydrogenase: CG447_01800.
* Formate + Tetrahydrofolate <=> 10-Formyltetrahydrofolate. Tetrahydrofolate + Formate + ATP <=> ADP + Orthophosphate + 10-Formyltetrahydrofolate (R00943, EC 6.3.4.3). Catalysed by formate--tetrahydrofolate ligase: CG447_05110.
* 10-Formyltetrahydrofolate <=> 5,10-Methenyltetrahydrofolate. 5,10-Methenyltetrahydrofolate + H2O <=> 10-Formyltetrahydrofolate + H+ (R01655, EC 3.5.4.9). Catalysed by methylenetetrahydrofolate dehydrogenase (NADP+) / methenyltetrahydrofolate cyclohydrolase: CG447_14345.
* 5,10-Methenyltetrahydrofolate <=> 5,10-Methylenetetrahydrofolate. 5,10-Methylenetetrahydrofolate + NADP+ <=> 5,10-Methenyltetrahydrofolate + NADPH (R01220, EC 1.5.1.5). Catalysed by methylenetetrahydrofolate dehydrogenase (NADP+) / methenyltetrahydrofolate cyclohydrolase: CG447_14345.
* 5,10-Methylenetetrahydrofolate <=> 5-Methyltetrahydrofolate. 5-Methyltetrahydrofolate + NAD+ <=> 5,10-Methylenetetrahydrofolate + NADH + H+ (R07168, EC 1.5.1.54). Catalysed by methionine synthase / methylenetetrahydrofolate reductase (NADH): CG447_05865.
* D-Galactonate <=> 2-Dehydro-3-deoxy-D-galactonate. D-Galactonate <=> 2-Dehydro-3-deoxy-D-galactonate + H2O (R03033, EC 4.2.1.6). Catalysed by galactonate dehydratase: CG447_04700.
* D-Glyceraldehyde <=> D-Glycerate. D-Glyceraldehyde + H2O + Oxidized ferredoxin <=> D-Glycerate + H+ + Reduced ferredoxin (R08571, EC 1.2.7.5). Catalysed by aldehyde:ferredoxin oxidoreductase: CG447_14405.
* L-Aspartate <=> 4-Phospho-L-aspartate. ATP + L-Aspartate <=> ADP + 4-Phospho-L-aspartate (R00480, EC 2.7.2.4). Catalysed by aspartate kinase: CG447_02560.
* 4-Phospho-L-aspartate <=> L-Aspartate 4-semialdehyde. L-Aspartate 4-semialdehyde + Orthophosphate + NADP+ <=> 4-Phospho-L-aspartate + NADPH + H+ (R02291, EC 1.2.1.11). Catalysed by aspartate-semialdehyde dehydrogenase: asd (CG447_01310).
* D-Fructose 6-phosphate <=> D-Fructose 1,6-bisphosphate. ATP + D-Fructose 6-phosphate <=> ADP + D-Fructose 1,6-bisphosphate (R00756, EC 2.7.1.11). Catalysed by 6-phosphofructokinase 1: pfkA (CG447_01140); ATP-dependent phosphofructokinase / diphosphate-dependent phosphofructokinase: CG447_00665, CG447_00670, CG447_05920.
* Oxaloacetate <=> Phosphoenolpyruvate. ATP + Oxaloacetate <=> ADP + Phosphoenolpyruvate + CO2 (R00341, EC 4.1.1.49). Catalysed by phosphoenolpyruvate carboxykinase (ATP): pckA (CG447_09315).
* Ethylene glycol <=> Glycolaldehyde. Ethylene glycol + NAD+ <=> Glycolaldehyde + NADH + H+ (R01781, EC 1.1.1.77). Catalysed by lactaldehyde reductase: CG447_04420.
* Glycolate <=> Glyoxylate. Glycolate + NAD+ <=> Glyoxylate + NADH + H+ (R00717, EC 1.1.1.29). Catalysed by glycerate dehydrogenase: CG447_03610.
* Pyruvate <=> Phosphoenolpyruvate. ATP + Pyruvate <=> ADP + Phosphoenolpyruvate (R00200, EC 2.7.1.40). Catalysed by pyruvate kinase: pyk (CG447_13140).
* Pyruvate <=> Acetyl-CoA. Acetyl-CoA + Formate <=> CoA + Pyruvate (R00212, EC 2.3.1.54). Catalysed by formate C-acetyltransferase: pflB (CG447_11900).
* (S)-3-Hydroxybutanoyl-CoA <=> Acetoacetyl-CoA. (S)-3-Hydroxybutanoyl-CoA + NADP+ <=> Acetoacetyl-CoA + NADPH + H+ (R01976, EC 1.1.1.157). Catalysed by 3-hydroxybutyryl-CoA dehydrogenase: CG447_01800.
* L-Glutamate <=> L-Glutamine. 2 L-Glutamate + NADP+ <=> L-Glutamine + 2-Oxoglutarate + NADPH + H+ (R00114, EC 1.4.1.13). Catalysed by glutamate synthase (NADPH) small chain: CG447_02730, CG447_10435, gltA.
* L-Glutamate <=> L-Glutamyl-tRNA(Glu). tRNA(Glu) + L-Glutamate + ATP <=> L-Glutamyl-tRNA(Glu) + Diphosphate + AMP (R05578, EC 6.1.1.17). Catalysed by glutamyl-tRNA synthetase: gluQ (CG447_09080).
* 3-Phospho-D-glycerate <=> 3-Phosphonooxypyruvate. 3-Phospho-D-glycerate + NAD+ <=> 3-Phosphonooxypyruvate + NADH + H+ (R01513, EC 1.1.1.95). Catalysed by D-3-phosphoglycerate dehydrogenase / 2-oxoglutarate reductase: CG447_06520.
* Glycerone phosphate <=> Methylglyoxal. Glycerone phosphate <=> Methylglyoxal + Orthophosphate (R01016, EC 4.2.3.3). Catalysed by methylglyoxal synthase: CG447_01860, mgsA (CG447_03480).
* D-Fructose 6-phosphate <=> D-Fructose 1,6-bisphosphate. Diphosphate + D-Fructose 6-phosphate <=> Orthophosphate + D-Fructose 1,6-bisphosphate (R00764, EC 2.7.1.90). Catalysed by ATP-dependent phosphofructokinase / diphosphate-dependent phosphofructokinase: CG447_00665, CG447_00670, CG447_05920.
* D-Ribose 5-phosphate <=> 5-Phospho-alpha-D-ribose 1-diphosphate. ATP + D-Ribose 5-phosphate <=> AMP + 5-Phospho-alpha-D-ribose 1-diphosphate (R01049, EC 2.7.6.1). Catalysed by ribose-phosphate pyrophosphokinase: CG447_05990.
* Glutaconyl-1-CoA <=> Crotonoyl-CoA. Glutaconyl-1-CoA <=> Crotonoyl-CoA + CO2 (R03028, EC 1.3.8.6, 7.2.4.5). Catalysed by carboxybiotin decarboxylase: CG447_03600, CG447_15010; glutaconyl-CoA/methylmalonyl-CoA decarboxylase subunit gamma: CG447_01980; glutaconyl-CoA/methylmalonyl-CoA decarboxylase subunit delta: CG447_15005.
* L-Serine <=> O-Acetyl-L-serine. L-Serine + Acetyl-CoA <=> O-Acetyl-L-serine + CoA (R00586, EC 2.3.1.30). Catalysed by serine O-acetyltransferase: cysE (CG447_06145).
* Hydrogen sulfide + O-Acetyl-L-serine <=> Acetate + L-Cysteine. O-Acetyl-L-serine + Hydrogen sulfide <=> L-Cysteine + Acetate (R00897, EC 2.5.1.47). Catalysed by cysteine synthase: cysK (CG447_06020), CG447_12025.
* 2-Phospho-D-glycerate <=> 3-Phospho-D-glycerate (R01518, EC 5.4.2.11, 5.4.2.12). Catalysed by 2,3-bisphosphoglycerate-dependent phosphoglycerate mutase: CG447_08540; 2,3-bisphosphoglycerate-independent phosphoglycerate mutase: CG447_13130.
* alpha-D-Glucose 6-phosphate <=> beta-D-Fructose 6-phosphate (R02740, EC 5.3.1.9). Catalysed by glucose-6-phosphate isomerase: CG447_05000.
* L-Aspartate 4-semialdehyde <=> (2S,4S)-4-Hydroxy-2,3,4,5-tetrahydrodipicolinate. L-Aspartate 4-semialdehyde + Pyruvate <=> (2S,4S)-4-Hydroxy-2,3,4,5-tetrahydrodipicolinate + H2O (R10147, EC 4.3.3.7). Catalysed by 4-hydroxy-tetrahydrodipicolinate synthase: CG447_01315.
* Ammonia <=> L-Glutamine. ATP + L-Glutamate + Ammonia <=> ADP + Orthophosphate + L-Glutamine (R00253, EC 6.3.1.2). Catalysed by glutamine synthetase: CG447_00620, CG447_00625.
* D-Glucose 1-phosphate <=> UDP-glucose. UTP + D-Glucose 1-phosphate <=> Diphosphate + UDP-glucose (R00289, EC 2.7.7.9). Catalysed by UTP--glucose-1-phosphate uridylyltransferase: CG447_14120.
* D-Fructose 1-phosphate <=> Glycerone phosphate. D-Fructose 1-phosphate <=> Glycerone phosphate + D-Glyceraldehyde (R02568, EC 4.1.2.13). Catalysed by fructose-bisphosphate aldolase, class II: fba.
* alpha-D-Glucose <=> beta-D-Glucose (R01602, EC 5.1.3.3). Catalysed by aldose 1-epimerase: CG447_08805.
* beta-D-Glucose <=> beta-D-Glucose 6-phosphate. ATP + beta-D-Glucose <=> ADP + beta-D-Glucose 6-phosphate (R01600, EC 2.7.1.2). Catalysed by glucokinase: CG447_10045.
* alpha-D-Glucose <=> alpha-D-Glucose 6-phosphate. ATP + alpha-D-Glucose <=> ADP + alpha-D-Glucose 6-phosphate (R01786, EC 2.7.1.2). Catalysed by glucokinase: CG447_10045.
* D-Glucose 1-phosphate <=> alpha-D-Glucose 6-phosphate (R00959, EC 5.4.2.2). Catalysed by phosphoglucomutase: CG447_03970.
* Butanoyl-CoA <=> Crotonoyl-CoA. Butanoyl-CoA + FAD <=> FADH2 + Crotonoyl-CoA (R01175, EC 1.3.8.1). Catalysed by butyryl-CoA dehydrogenase: CG447_01795.
* D-Glucuronate <=> D-Fructuronate (R01482, EC 5.3.1.12). Catalysed by glucuronate isomerase: CG447_12560.
* L-Homoserine <=> O-Phospho-L-homoserine. ATP + L-Homoserine <=> ADP + O-Phospho-L-homoserine (R01771, EC 2.7.1.39). Catalysed by homoserine kinase: CG447_02565.
* O-Phospho-L-homoserine <=> L-Threonine. O-Phospho-L-homoserine + H2O <=> L-Threonine + Orthophosphate (R01466, EC 4.2.3.1). Catalysed by threonine synthase: CG447_01035.
* L-Threonine <=> Glycine. L-Threonine <=> Glycine + Acetaldehyde (R00751, EC 4.1.2.48). Catalysed by threonine aldolase: CG447_07535.
* L-Homoserine <=> L-Aspartate 4-semialdehyde. L-Homoserine + NAD+ <=> L-Aspartate 4-semialdehyde + NADH + H+ (R01773, EC 1.1.1.3). Catalysed by homoserine dehydrogenase: CG447_02570.
* L-Homoserine <=> L-Aspartate 4-semialdehyde. L-Homoserine + NADP+ <=> L-Aspartate 4-semialdehyde + NADPH + H+ (R01775, EC 1.1.1.3). Catalysed by homoserine dehydrogenase: CG447_02570.
* L-Homoserine <=> O-Succinyl-L-homoserine. Succinyl-CoA + L-Homoserine <=> CoA + O-Succinyl-L-homoserine (R01777, EC 2.3.1.46). Catalysed by homoserine O-succinyltransferase/O-acetyltransferase: CG447_11110.
* Pectin <=> Pectate. Pectin + n H2O <=> n Methanol + Pectate (R02362, EC 3.1.1.11). Catalysed by pectinesterase: CG447_10105.
* D-Mannonate <=> D-Fructuronate. D-Mannonate + NAD+ <=> D-Fructuronate + NADH + H+ (R02454, EC 1.1.1.57). Catalysed by fructuronate reductase: CG447_12650.
* N-Succinyl-LL-2,6-diaminoheptanedioate <=> LL-2,6-Diaminoheptanedioate. N-Succinyl-LL-2,6-diaminoheptanedioate + H2O <=> Succinate + LL-2,6-Diaminoheptanedioate (R02734, EC 3.5.1.18). Catalysed by succinyl-diaminopimelate desuccinylase: CG447_08065.
* LL-2,6-Diaminoheptanedioate <=> meso-2,6-Diaminoheptanedioate (R02735, EC 5.1.1.7). Catalysed by diaminopimelate epimerase: CG447_03585.
* meso-2,6-Diaminoheptanedioate <=> L-Lysine. meso-2,6-Diaminoheptanedioate <=> L-Lysine + CO2 (R00451, EC 4.1.1.20). Catalysed by diaminopimelate decarboxylase: CG447_02690.
* D-Fructose <=> D-Fructose 1-phosphate. Protein N(pi)-phospho-L-histidine + D-Fructose <=> Protein histidine + D-Fructose 1-phosphate (R03232, EC 2.7.1.202). Catalysed by fructose PTS system EIIBC or EIIC component: CG447_14155.
* D-Allose 6-phosphate <=> D-Allulose 6-phosphate (R09030, EC 5.3.1.6). Catalysed by ribose 5-phosphate isomerase B: rpiB.
* O-Phospho-L-serine <=> 3-Phosphonooxypyruvate. O-Phospho-L-serine + 2-Oxoglutarate <=> 3-Phosphonooxypyruvate + L-Glutamate (R04173, EC 2.6.1.52). Catalysed by phosphoserine aminotransferase: CG447_06515.
* 2,3,4,5-Tetrahydrodipicolinate <=> (2S,4S)-4-Hydroxy-2,3,4,5-tetrahydrodipicolinate. 2,3,4,5-Tetrahydrodipicolinate + NAD+ + H2O <=> (2S,4S)-4-Hydroxy-2,3,4,5-tetrahydrodipicolinate + NADH + H+ (R04198, EC 1.17.1.8). Catalysed by 4-hydroxy-tetrahydrodipicolinate reductase: CG447_01320.
* 2,3,4,5-Tetrahydrodipicolinate <=> (2S,4S)-4-Hydroxy-2,3,4,5-tetrahydrodipicolinate. 2,3,4,5-Tetrahydrodipicolinate + NADP+ + H2O <=> (2S,4S)-4-Hydroxy-2,3,4,5-tetrahydrodipicolinate + NADPH + H+ (R04199, EC 1.17.1.8). Catalysed by 4-hydroxy-tetrahydrodipicolinate reductase: CG447_01320.
* N-Succinyl-LL-2,6-diaminoheptanedioate <=> N-Succinyl-2-L-amino-6-oxoheptanedioate. N-Succinyl-LL-2,6-diaminoheptanedioate + 2-Oxoglutarate <=> N-Succinyl-2-L-amino-6-oxoheptanedioate + L-Glutamate (R04475, EC 2.6.1.17). Catalysed by acetylornithine/N-succinyldiaminopimelate aminotransferase: CG447_08600.
* Chloroacetic acid <=> Glycolate. Chloroacetic acid + H2O <=> Glycolate + Hydrochloric acid (R05287, EC 3.8.1.2). Catalysed by 2-haloacid dehalogenase: CG447_01450.
* scyllo-Inositol <=> 2,4,6/3,5-Pentahydroxycyclohexanone. scyllo-Inositol + NADP+ <=> 2,4,6/3,5-Pentahydroxycyclohexanone + NADPH + H+ (R09954, EC 1.1.1.-). Catalysed by scyllo-inositol 2-dehydrogenase (NADP+): CG447_12130.

Other genes on the map:
* CG447_12615: 5-dehydro-4-deoxy-D-glucuronate isomerase [K01815; EC 5.3.1.17]

Modules complete in this genome:
* Phosphate acetyltransferase-acetate kinase pathway, acetyl-CoA => acetate (M00579)
